Oxidative Phosphorylation in an organism or community that the file does not name
Subsystem of PV4_base (Unsaif/metabolic_modelling_advancements), a genome-scale metabolic model of an organism or community that the file does not name. It holds 26 reactions and 36 genes.
The model file names no subsystems; reactions are grouped by the subsystem or pathway that their identifiers have in BiGG, VMH, KEGG or MetaCyc, so a group may be only a fragment of its pathway.

reaction | equation | compartment | EC | gene rule | PMID
Calcium transport via ABC system | ATP [cytosol] + H2O [cytosol] + Calcium [extracellular space] -> ADP [cytosol] + Calcium [cytosol] + H+ [cytosol] + Phosphate [cytosol] | several | 3.6.3.8 | WP_011867011.1 | -
Cytochrome oxidase bd (ubiquinol-8: 2 protons) | 2 H+ [cytosol] + 0.5 O2 [cytosol] + Ubiquinol-8 [cytosol] -> H2O [cytosol] + Ubiquinone-8 [cytosol] + 2 H+ [extracellular space] | several | - | WP_011865104.1 and WP_011865105.1 | -
Cytochrome oxidase bd (ubiquinol-8: 2 protons) (periplasm) | 2 H+ [cytosol] + 0.5 O2 [cytosol] + Ubiquinol-8 [cytosol] -> H2O [cytosol] + Ubiquinone-8 [cytosol] + 2 H+ [periplasm] | several | - | WP_011865104.1 and WP_011865105.1 | -
Cytochrome oxidase bo3 (ubiquinol-8: 4 protons) (periplasm) | 4 H+ [cytosol] + 0.5 O2 [cytosol] + Ubiquinol-8 [cytosol] -> H2O [cytosol] + Ubiquinone-8 [cytosol] + 4 H+ [periplasm] | several | - | WP_011864172.1 and WP_011864173.1 and WP_011864174.1 and WP_011864175.1 | -
Glycerol-3-phosphate dehydrogenase (ubiquinone-8) | Glycerol 3-phosphate + Ubiquinone-8 -> Dihydroxyacetone phosphate + Ubiquinol-8 | cytosol | - | WP_011864606.1 | -
NADH dehydrogenase (ubiquinone-8 ) | H+ + NADH + Ubiquinone-8 -> NAD+ + Ubiquinol-8 | cytosol | - | WP_011865993.1 | -
NAD transhydrogenase | NAD+ + NADPH -> NADH + NADP+ | cytosol | 1.6.1.3 | (WP_011864468.1 and WP_011864469.1) or (WP_011864468.1 and WP_011864470.1) or (WP_011864468.1 and WP_011864469.1 and WP_011864470.1) | -
QRr | H+ + NADPH + Ubiquinone -> NADP+ + Ubiquinol | cytosol | - | WP_011867070.1 | -
Succinate dehyrdogenase | FADH2 + Ubiquinone-8 -> FAD + Ubiquinol-8 | cytosol | - | WP_011865450.1 and WP_011865451.1 and WP_011865452.1 and WP_011865453.1 | -
Succinate dehydrogenase (irreversible) | Ubiquinone-8 + Succinate -> Fumarate + Ubiquinol-8 | cytosol | - | WP_011865450.1 and WP_011865451.1 and WP_011865452.1 and WP_011865453.1 | -
Tetrathionate Dehydrogenase ubiquinone 8  periplasm | Ubiquinol-8 [cytosol] + Tetrathionate [periplasm] -> Ubiquinone-8 [cytosol] + 2 H+ [periplasm] + 2 Thiosulfate [periplasm] | several | - | - | -
NAD(P) transhydrogenase | NADH [cytosol] + NADP+ [cytosol] + 2 H+ [extracellular space] -> 2 H+ [cytosol] + NAD+ [cytosol] + NADPH [cytosol] | several | 1.6.1.1 | WP_011864468.1 and WP_011864470.1 | -
NAD(P) transhydrogenase (periplasm) | NADH [cytosol] + NADP+ [cytosol] + 2 H+ [periplasm] -> 2 H+ [cytosol] + NAD+ [cytosol] + NADPH [cytosol] | several | 1.6.1.1 | WP_011864468.1 and WP_011864470.1 | -
Thioredoxin reductase (NADPH) | H+ + NADPH + Oxidized thioredoxin -> NADP+ + Reduced thioredoxin | cytosol | 1.8.1.9 | WP_011864599.1 or WP_011865826.1 or (WP_011864144.1 and WP_011865826.1) or (WP_011865826.1 and WP_041407136.1) | -
Crotonobetainyl-CoA: carnitine CoA transferase | L-Carnitine + Crotonobetainyl-CoA <-> L-Carnitinyl-CoA + Crotonobetaine | cytosol | 2.8.3.21 | WP_011866471.1 | -
Carnityl-CoA dehydratse | L-Carnitinyl-CoA <-> Crotonobetainyl-CoA + H2O | cytosol | 4.2.1.149 | WP_011866469.1 | -
CYO1b | 0.5 O2 + 2 Ferrocytochrome c C42H53FeN8O6S2 -> H2O + 2 Ferricytochrome c | cytosol | - | (WP_011863931.1 and WP_011863932.1 and WP_011863934.1 and WP_041406254.1) or (WP_011865783.1 and WP_011865784.1 and WP_011865785.1 and WP_041407157.1) | -
CYO1 KT | 2 H+ [cytosol] + Ubiquinol-8 [cytosol] + 2 Ferricytochrome c [cytosol] -> Ubiquinone-8 [cytosol] + 2 H+ [periplasm] + 2 Ferrocytochrome c C42H53FeN8O6S2 [cytosol] | several | - | WP_011864376.1 and WP_011864377.1 and WP_011864378.1 | -
Cytochrome oxidase bd (menaquinol-8: 2 protons) (periplasm) | 2 H+ [cytosol] + Menaquinol 8 [cytosol] + 0.5 O2 [cytosol] -> H2O [cytosol] + Menaquinone 8 [cytosol] + 2 H+ [periplasm] | several | - | WP_011865104.1 and WP_011865105.1 | -
NADH dehydrogenase (menaquinone-8 & 0 protons) | H+ + Menaquinone 8 + NADH -> Menaquinol 8 + NAD+ | cytosol | - | WP_011865993.1 | -
Dimethyl sulfoxide reductase (Menaquinol 8) (periplasm) | Menaquinol 8 [cytosol] + Dimethyl sulfoxide [periplasm] -> Menaquinone 8 [cytosol] + Dimethyl sulfide [periplasm] + H2O [periplasm] | several | - | - | -
Trimethylamine N-oxide reductase (menaquinol 8) | Menaquinol 8 [cytosol] + H+ [extracellular space] + Trimethylamine N-oxide [extracellular space] -> Menaquinone 8 [cytosol] + H2O [extracellular space] + Trimethylamine [extracellular space] | several | - | WP_011866594.1 and WP_011866595.1 | -
Trimethylamine N-oxide reductase (menaquinol 8) (periplasm) | Menaquinol 8 [cytosol] + H+ [periplasm] + Trimethylamine N-oxide [periplasm] -> Menaquinone 8 [cytosol] + H2O [periplasm] + Trimethylamine [periplasm] | several | - | WP_011866594.1 and WP_011866595.1 | -
NADH dehydrogenase (demethylmenaquinone-8 & 0 protons) | 2-Demethylmenaquinone 8 + H+ + NADH -> 2-Demethylmenaquinol 8 + NAD+ | cytosol | - | WP_011865993.1 | -
Trimethylamine N-oxide reductase (demethylmenaquinol 8) | 2-Demethylmenaquinol 8 [cytosol] + H+ [extracellular space] + Trimethylamine N-oxide [extracellular space] -> 2-Demethylmenaquinone 8 [cytosol] + H2O [extracellular space] + Trimethylamine [extracellular space] | several | - | WP_011866594.1 and WP_011866595.1 | -
Trimethylamine N-oxide reductase (demethylmenaquinol 8) (periplasm) | 2-Demethylmenaquinol 8 [cytosol] + H+ [periplasm] + Trimethylamine N-oxide [periplasm] -> 2-Demethylmenaquinone 8 [cytosol] + H2O [periplasm] + Trimethylamine [periplasm] | several | - | WP_011866594.1 and WP_011866595.1 | -